SRR9220135.asm1 (Gibbons-Lab/2021_microbiome_course_data): Tyrosine, Tryptophan, and Phenylalanine Metabolism
Organism: an organism or community that the file does not name
24 reactions and 37 genes.
The model file names no subsystems; reactions are grouped by the subsystem or pathway that their identifiers have in BiGG, VMH, KEGG or MetaCyc, so a group may be only a fragment of its pathway.

reaction | equation | compartment | EC | gene rule | PMID
DDPA: 3-deoxy-D-arabino-heptulosonate 7-phosphate synthetase | D-Erythrose 4-phosphate + H2O + Phosphoenolpyruvate -> 2-Dehydro-3-deoxy-D-arabino-heptonate 7-phosphate + Phosphate | cytosol | 2.5.1.54 | k141_115_13 or k141_164_128 or k141_88_70 | -
DHQS: 3-dehydroquinate synthase | 2-Dehydro-3-deoxy-D-arabino-heptonate 7-phosphate -> 3-Dehydroquinate + Phosphate | cytosol | 4.2.3.4 | k141_220_46 or k141_49_1 | -
DHQTi: 3-dehydroquinate dehydratase, irreversible | 3-Dehydroquinate -> 3-Dehydroshikimate + H2O | cytosol | 4.2.1.10 | k141_17_5 or k141_255_3 or k141_37_4 or k141_49_1 | -
SHK3Dr: Shikimate dehydrogenase | 3-Dehydroshikimate + H+ + Nicotinamide adenine dinucleotide phosphate - reduced <-> Nicotinamide adenine dinucleotide phosphate + Shikimate | cytosol | 1.1.1.25, 1.1.1.282 | k141_173_45 or k141_255_4 or k141_45_7 or k141_49_1 | -
SHKK: Shikimate kinase | ATP + Shikimate -> ADP + H+ + Shikimate 5-phosphate | cytosol | 2.7.1.71 | k141_220_46 or k141_220_47 or k141_253_40 or k141_49_1 | -
PSCVT: 3-phosphoshikimate 1-carboxyvinyltransferase | Phosphoenolpyruvate + Shikimate 5-phosphate <-> 5-O-(1-Carboxyvinyl)-3-phosphoshikimate + Phosphate | cytosol | 2.5.1.19 | k141_49_1 | -
CHORS: Chorismate synthase | 5-O-(1-Carboxyvinyl)-3-phosphoshikimate -> Chorismate + Phosphate | cytosol | 4.2.3.5 | k141_73_39 | -
ANS: Anthranilate synthase | Chorismate + L-Glutamine -> Anthranilate + L-Glutamate + H+ + Pyruvate | cytosol | 4.1.3.27 | k141_115_119 or k141_220_23 or k141_281_6 or k141_281_7 or (k141_115_119 and k141_220_23) or (k141_203_68 and k141_281_7) or (k141_220_23 and k141_281_7) or (k141_281_6 and k141_281_7) | -
ANPRT: Anthranilate phosphoribosyltransferase | Anthranilate + 5-Phospho-alpha-D-ribose 1-diphosphate -> Diphosphate + N-(5-Phospho-D-ribosyl)anthranilate | cytosol | 2.4.2.18 | k141_281_6 or k141_281_7 | -
PRAIi: Phosphoribosylanthranilate isomerase (irreversible) | N-(5-Phospho-D-ribosyl)anthranilate -> 1-(2-Carboxyphenylamino)-1-deoxy-D-ribulose 5-phosphate | cytosol | 5.3.1.24 | k141_203_67 or k141_281_5 | -
IGPS: Indole-3-glycerol-phosphate synthase | 1-(2-Carboxyphenylamino)-1-deoxy-D-ribulose 5-phosphate + H+ -> C'-(3-Indolyl)-glycerol 3-phosphate + CO2 + H2O | cytosol | 4.1.1.48 | k141_220_23 or k141_281_5 | -
TRPS1: Tryptophan synthase (indoleglycerol phosphate) | C'-(3-Indolyl)-glycerol 3-phosphate + L-Serine -> Glyceraldehyde 3-phosphate + H2O + L-Tryptophan | cytosol | 4.2.1.20 | k141_281_3 or k141_281_4 or (k141_281_3 and k141_281_4) | -
TRPAS2: Tryptophanase (L-tryptophan) | H2O + L-Tryptophan <-> Indole + Ammonium + Pyruvate | cytosol | 4.1.99.1 | k141_219_2 | -
TRPS2: Tryptophan synthase (indole) | Indole + L-Serine -> H2O + L-Tryptophan | cytosol | 4.2.1.122, 4.2.1.20 | k141_281_4 or (k141_281_3 and k141_281_4) | -
TRPS3: Tryptophan synthase (indoleglycerol phosphate) | C'-(3-Indolyl)-glycerol 3-phosphate -> Glyceraldehyde 3-phosphate + Indole | cytosol | 4.1.2.8, 4.2.1.20 | k141_281_3 or k141_281_4 or (k141_281_3 and k141_281_4) | -
PHETA1: Phenylalanine transaminase | 2-Oxoglutarate + L-Phenylalanine <-> L-Glutamate + Phenylpyruvate | cytosol | 2.6.1.1, 2.6.1.5, 2.6.1.57, 2.6.1.9 | k141_106_103 or k141_145_28 or k141_192_4 or k141_203_70 or k141_211_27 or k141_24_20 or k141_255_75 or k141_300_60 or k141_93_19 or k141_99_6 | -
TYRTA: Tyrosine transaminase | 2-Oxoglutarate + L-Tyrosine <-> 3-(4-Hydroxyphenyl)pyruvate + L-Glutamate | cytosol | 2.6.1.1, 2.6.1.5, 2.6.1.57, 2.6.1.9 | k141_106_103 or k141_145_28 or k141_192_4 or k141_203_70 or k141_211_27 or k141_24_20 or k141_255_75 or k141_300_60 or k141_93_19 or k141_99_6 | -
TYRTAi: Tyrosine transaminase  irreversible | 3-(4-Hydroxyphenyl)pyruvate + L-Glutamate -> 2-Oxoglutarate + L-Tyrosine | cytosol | 2.6.1.1, 2.6.1.5, 2.6.1.57, 2.6.1.9 | k141_211_27 or k141_93_19 | -
CHORM: Chorismate mutase | Chorismate -> Prephenate | cytosol | 5.4.99.5 | k141_88_71 or k141_88_72 | -
PPND: Prephenate dehydrogenase | Nicotinamide adenine dinucleotide + Prephenate -> 3-(4-Hydroxyphenyl)pyruvate + CO2 + Nicotinamide adenine dinucleotide - reduced | cytosol | 1.3.1.12 | k141_88_71 | -
PPNDH: Prephenate dehydratase | H+ + Prephenate -> CO2 + H2O + Phenylpyruvate | cytosol | 4.2.1.51, 4.2.1.91 | k141_88_72 | -
QUINDH: Quinate dehydrogenase | Nicotinamide adenine dinucleotide + Quinate -> 3-Dehydroquinate + H+ + Nicotinamide adenine dinucleotide - reduced | cytosol | 1.1.1.24, 1.1.1.282 | k141_255_4 | -
QUINDHyi: Quinate dehydrogenase (NADP) | Nicotinamide adenine dinucleotide phosphate + Quinate -> 3-Dehydroquinate + H+ + Nicotinamide adenine dinucleotide phosphate - reduced | cytosol | - | k141_255_4 | -
TYRPpp: Phospho-L-tyrosine phosphatase (periplasmic) | H2O + Phosphotyrosine -> Phosphate + L-Tyrosine | periplasm | - | k141_93_17 | -